modelPP_Insulin (edkerk/pcSecYeastSpecies): Reactions with no subsystem (part 17 of 115)
Organism: Komagataella phaffii GS115
18082 reactions and 849 genes.

3163. PAS chr2-1 0212 M9 cycle accumulation
   PAS_chr2-1_0212_M9_misf → PAS_chr2-1_0212_M9_misf2  (endoplasmic reticulum)

3164. PAS chr2-1 0212 M9 cycle accumulation sec acc kar2p complex
   200 ATP + 200 H2O + PAS_chr2-1_0212_M9_misf2 → 200 ADP + 200 Phosphate + 200 H+ + PAS_chr2-1_0212_M9_misfolding_acc  (endoplasmic reticulum)

3165. PAS_chr2-1_0235_ERNG_NG_OSTC_complex ER N-glycosylation
   (Glc)3(GlcNAc)2(Man)9(PP-Dol)1 + PAS_chr2-1_0235 → Dolichyl phosphate + PAS_chr2-1_0235_G3M9  (endoplasmic reticulum)

3166. PAS_chr2-1_0235_ERNG_FLI_NG_Cwh41p_complex ER Glycan trimming I
   H2O + PAS_chr2-1_0235_G3M9 → D-Glucose + PAS_chr2-1_0235_G2M9  (endoplasmic reticulum)

3167. PAS_chr2-1_0235_ERNG_FLII_NG_Rot2p_complex ER Glycan trimming II
   H2O + PAS_chr2-1_0235_G2M9 → D-Glucose + PAS_chr2-1_0235_G1M9  (endoplasmic reticulum)

3168. PAS_chr2-1_0235_ERNG_FLIII_NG_Rot2p_complex ER Glycan trimming III
   H2O + PAS_chr2-1_0235_G1M9 → D-Glucose + PAS_chr2-1_0235_M9  (endoplasmic reticulum)

3169. PAS_chr2-1_0235_ERNG_FLIV_NG_Mns1p_complex ER demanosylation I
   H2O + PAS_chr2-1_0235_M9 → D-Mannose + PAS_chr2-1_0235_M8  (endoplasmic reticulum)

3170. PAS_chr2-1_0235_M8_COPII_TransM_ERGL1B_sec_Sec12p_Sar1p_Sec23p_Sec24p_Bet1p_Bos1p_complex Pre budding complex forming for soluble proteins
   H2O + GTP + PAS_chr2-1_0235_M8 → Phosphate + H+ + GDP + PAS_chr2-1_0235_M8_COP_coated  (endoplasmic reticulum)

3171. PAS_chr2-1_0235_M8_COPII_TransM_ERGL1B_sec_Sec12p_Sar1p_Shl23p_Lst1p_Bet1p_Bos1p_complex Pre budding complex forming for soluble proteins
   H2O + GTP + PAS_chr2-1_0235_M8 → Phosphate + H+ + GDP + PAS_chr2-1_0235_M8_COP_coated  (endoplasmic reticulum)

3172. PAS chr2-1 0235 M9 ERAD misfold sec Kar2p complex
   14 ATP + 14 H2O + PAS_chr2-1_0235_M9 → 14 ADP + 14 Phosphate + 14 H+ + PAS_chr2-1_0235_M9_misf  (endoplasmic reticulum)

3173. PAS chr2-1 0235 M9 ERAD2B
   PAS_chr2-1_0235_M9_misf → PAS_chr2-1_0235_M9_misf_G1  (endoplasmic reticulum)

3174. PAS_chr2-1_0235_M9_ER demanosylation_s_ERAD3A_sec_Mns1p_complex
   H2O + PAS_chr2-1_0235_M9_misf_G1 → D-Mannose + PAS_chr2-1_0235_M9_misf_G2  (endoplasmic reticulum)

3175. PAS_chr2-1_0235_M9_ERNG_FL_NG_Htm1p_Pdi1P complex ER demanosylation
   H2O + PAS_chr2-1_0235_M9_misf_G2 → D-Mannose + PAS_chr2-1_0235_M9_misf_G3  (endoplasmic reticulum)

3176. PAS chr2-1 0235 M9 GPImisfoldII
   PAS_chr2-1_0235_M9_misf_G3 → PAS_chr2-1_0235_M9_misf_G4  (endoplasmic reticulum)

3177. PAS_chr2-1_0235_M9_Survaliancecplx formation of misfoled protein_Yos9p_Hrd3p_Hrd1p_Usa1p_Der1p
   PAS_chr2-1_0235_M9_misf_G4 → PAS_chr2-1_0235_M9_misf_G5  (endoplasmic reticulum)

3178. PAS chr2-1 0235 M9 cycle accumulation
   PAS_chr2-1_0235_M9_misf → PAS_chr2-1_0235_M9_misf2  (endoplasmic reticulum)

3179. PAS chr2-1 0235 M9 cycle accumulation sec acc kar2p complex
   140 ATP + 140 H2O + PAS_chr2-1_0235_M9_misf2 → 140 ADP + 140 Phosphate + 140 H+ + PAS_chr2-1_0235_M9_misfolding_acc  (endoplasmic reticulum)

3180. PAS_chr2-1_0256_ERNG_NG_OSTC_complex ER N-glycosylation
   (Glc)3(GlcNAc)2(Man)9(PP-Dol)1 + PAS_chr2-1_0256 → Dolichyl phosphate + PAS_chr2-1_0256_G3M9  (endoplasmic reticulum)

3181. PAS_chr2-1_0256_ERNG_FLI_NG_Cwh41p_complex ER Glycan trimming I
   H2O + PAS_chr2-1_0256_G3M9 → D-Glucose + PAS_chr2-1_0256_G2M9  (endoplasmic reticulum)

3182. PAS_chr2-1_0256_ERNG_FLII_NG_Rot2p_complex ER Glycan trimming II
   H2O + PAS_chr2-1_0256_G2M9 → D-Glucose + PAS_chr2-1_0256_G1M9  (endoplasmic reticulum)

3183. PAS_chr2-1_0256_ERNG_FLIII_NG_Rot2p_complex ER Glycan trimming III
   H2O + PAS_chr2-1_0256_G1M9 → D-Glucose + PAS_chr2-1_0256_M9  (endoplasmic reticulum)

3184. PAS_chr2-1_0256_ERNG_FLIV_NG_Mns1p_complex ER demanosylation I
   H2O + PAS_chr2-1_0256_M9 → D-Mannose + PAS_chr2-1_0256_M8  (endoplasmic reticulum)

3185. PAS_chr2-1_0256_M8_COPII_TransM_ERGL1B_sec_Sec12p_Sar1p_Sec23p_Sec24p_Bet1p_Bos1p_complex Pre budding complex forming for soluble proteins
   H2O + GTP + PAS_chr2-1_0256_M8 → Phosphate + H+ + GDP + PAS_chr2-1_0256_M8_COP_coated  (endoplasmic reticulum)

3186. PAS_chr2-1_0256_M8_COPII_TransM_ERGL1B_sec_Sec12p_Sar1p_Shl23p_Lst1p_Bet1p_Bos1p_complex Pre budding complex forming for soluble proteins
   H2O + GTP + PAS_chr2-1_0256_M8 → Phosphate + H+ + GDP + PAS_chr2-1_0256_M8_COP_coated  (endoplasmic reticulum)

3187. PAS chr2-1 0256 M9 ERAD misfold sec Kar2p complex
   19 ATP + 19 H2O + PAS_chr2-1_0256_M9 → 19 ADP + 19 Phosphate + 19 H+ + PAS_chr2-1_0256_M9_misf  (endoplasmic reticulum)

3188. PAS chr2-1 0256 M9 ERAD2B
   PAS_chr2-1_0256_M9_misf → PAS_chr2-1_0256_M9_misf_G1  (endoplasmic reticulum)

3189. PAS_chr2-1_0256_M9_ER demanosylation_s_ERAD3A_sec_Mns1p_complex
   H2O + PAS_chr2-1_0256_M9_misf_G1 → D-Mannose + PAS_chr2-1_0256_M9_misf_G2  (endoplasmic reticulum)

3190. PAS_chr2-1_0256_M9_ERNG_FL_NG_Htm1p_Pdi1P complex ER demanosylation
   H2O + PAS_chr2-1_0256_M9_misf_G2 → D-Mannose + PAS_chr2-1_0256_M9_misf_G3  (endoplasmic reticulum)

3191. PAS chr2-1 0256 M9 GPImisfoldII
   PAS_chr2-1_0256_M9_misf_G3 → PAS_chr2-1_0256_M9_misf_G4  (endoplasmic reticulum)

3192. PAS chr2-1 0256 M9 sec Ubc6p Ubc7p Hrd1p Hrd3p Der1p complex
   PAS_chr2-1_0256_M9_misf_G4 → PAS_chr2-1_0256_M9_misf_G5  (endoplasmic reticulum)

3193. PAS chr2-1 0256 M9 ERADM2 sec Ubc6p Ubc7p Doa10p complex
   PAS_chr2-1_0256_M9_misf_G4 → PAS_chr2-1_0256_M9_misf_G5  (endoplasmic reticulum)

3194. PAS chr2-1 0256 M9 cycle accumulation
   PAS_chr2-1_0256_M9_misf → PAS_chr2-1_0256_M9_misf2  (endoplasmic reticulum)

3195. PAS chr2-1 0256 M9 cycle accumulation sec acc kar2p complex
   190 ATP + 190 H2O + PAS_chr2-1_0256_M9_misf2 → 190 ADP + 190 Phosphate + 190 H+ + PAS_chr2-1_0256_M9_misfolding_acc  (endoplasmic reticulum)

3196. PAS_chr2-1_0263_ERNG_NG_OSTC_complex ER N-glycosylation
   3 (Glc)3(GlcNAc)2(Man)9(PP-Dol)1 + PAS_chr2-1_0263 → 3 Dolichyl phosphate + PAS_chr2-1_0263_G3M9  (endoplasmic reticulum)

3197. PAS_chr2-1_0263_ERNG_FLI_NG_Cwh41p_complex ER Glycan trimming I
   3 H2O + PAS_chr2-1_0263_G3M9 → 3 D-Glucose + PAS_chr2-1_0263_G2M9  (endoplasmic reticulum)

3198. PAS_chr2-1_0263_ERNG_FLII_NG_Rot2p_complex ER Glycan trimming II
   3 H2O + PAS_chr2-1_0263_G2M9 → 3 D-Glucose + PAS_chr2-1_0263_G1M9  (endoplasmic reticulum)

3199. PAS_chr2-1_0263_ERNG_FLIII_NG_Rot2p_complex ER Glycan trimming III
   3 H2O + PAS_chr2-1_0263_G1M9 → 3 D-Glucose + PAS_chr2-1_0263_M9  (endoplasmic reticulum)

3200. PAS_chr2-1_0263_ERNG_FLIV_NG_Mns1p_complex ER demanosylation I
   3 H2O + PAS_chr2-1_0263_M9 → 3 D-Mannose + PAS_chr2-1_0263_M8  (endoplasmic reticulum)

3201. PAS_chr2-1_0263_M8_COPII_TransM_ERGL1B_sec_Sec12p_Sar1p_Sec23p_Sec24p_Bet1p_Bos1p_complex Pre budding complex forming for soluble proteins
   H2O + GTP + PAS_chr2-1_0263_M8 → Phosphate + H+ + GDP + PAS_chr2-1_0263_M8_COP_coated  (endoplasmic reticulum)

3202. PAS_chr2-1_0263_M8_COPII_TransM_ERGL1B_sec_Sec12p_Sar1p_Shl23p_Lst1p_Bet1p_Bos1p_complex Pre budding complex forming for soluble proteins
   H2O + GTP + PAS_chr2-1_0263_M8 → Phosphate + H+ + GDP + PAS_chr2-1_0263_M8_COP_coated  (endoplasmic reticulum)

3203. PAS chr2-1 0263 M9 ERAD misfold sec Kar2p complex
   44 ATP + 44 H2O + PAS_chr2-1_0263_M9 → 44 ADP + 44 Phosphate + 44 H+ + PAS_chr2-1_0263_M9_misf  (endoplasmic reticulum)

3204. PAS chr2-1 0263 M9 ERAD2B
   PAS_chr2-1_0263_M9_misf → PAS_chr2-1_0263_M9_misf_G1  (endoplasmic reticulum)

3205. PAS_chr2-1_0263_M9_ER demanosylation_s_ERAD3A_sec_Mns1p_complex
   3 H2O + PAS_chr2-1_0263_M9_misf_G1 → 3 D-Mannose + PAS_chr2-1_0263_M9_misf_G2  (endoplasmic reticulum)

3206. PAS_chr2-1_0263_M9_ERNG_FL_NG_Htm1p_Pdi1P complex ER demanosylation
   3 H2O + PAS_chr2-1_0263_M9_misf_G2 → 3 D-Mannose + PAS_chr2-1_0263_M9_misf_G3  (endoplasmic reticulum)

3207. PAS chr2-1 0263 M9 GPImisfoldII
   PAS_chr2-1_0263_M9_misf_G3 → PAS_chr2-1_0263_M9_misf_G4  (endoplasmic reticulum)

3208. PAS chr2-1 0263 M9 sec Ubc6p Ubc7p Hrd1p Hrd3p Der1p complex
   PAS_chr2-1_0263_M9_misf_G4 → PAS_chr2-1_0263_M9_misf_G5  (endoplasmic reticulum)

3209. PAS chr2-1 0263 M9 ERADM2 sec Ubc6p Ubc7p Doa10p complex
   PAS_chr2-1_0263_M9_misf_G4 → PAS_chr2-1_0263_M9_misf_G5  (endoplasmic reticulum)

3210. PAS chr2-1 0263 M9 cycle accumulation
   PAS_chr2-1_0263_M9_misf → PAS_chr2-1_0263_M9_misf2  (endoplasmic reticulum)

3211. PAS chr2-1 0263 M9 cycle accumulation sec acc kar2p complex
   440 ATP + 440 H2O + PAS_chr2-1_0263_M9_misf2 → 440 ADP + 440 Phosphate + 440 H+ + PAS_chr2-1_0263_M9_misfolding_acc  (endoplasmic reticulum)

3212. Phosphatidylinositol glycan
   Dolichyl phosphate D-mannose + G00145 → Dolichyl phosphate + H+ + G00146  (endoplasmic reticulum)
   Genes: PAS_chr3_0929

3213. Phosphatidylinositol glycan
   Dolichyl phosphate D-mannose + G00145 → Dolichyl phosphate + H+ + G00146  (endoplasmic reticulum)
   Genes: PAS_chr3_0882

3214. Phosphatidylinositol glycan
   Dolichyl phosphate D-mannose + G00145 → Dolichyl phosphate + H+ + G00146  (endoplasmic reticulum)
   Genes: PAS_chr3_0620

3215. Phosphatidylinositol glycan
   Dolichyl phosphate D-mannose + G00145 → Dolichyl phosphate + H+ + G00146  (endoplasmic reticulum)
   Genes: PAS_chr3_0999

3216. Phosphatidylinositol glycan
   Dolichyl phosphate D-mannose + G00145 → Dolichyl phosphate + H+ + G00146  (endoplasmic reticulum)
   Genes: PAS_chr3_0386

3217. Phosphatidylinositol glycan
   Dolichyl phosphate D-mannose + G00145 → Dolichyl phosphate + H+ + G00146  (endoplasmic reticulum)
   Genes: PAS_chr2-2_0036

3218. Phosphatidylinositol glycan
   Dolichyl phosphate D-mannose + G00145 → Dolichyl phosphate + H+ + G00146  (endoplasmic reticulum)
   Genes: PAS_chr2-2_0039

3219. Phosphatidylinositol glycan
   Dolichyl phosphate D-mannose + G00145 → Dolichyl phosphate + H+ + G00146  (endoplasmic reticulum)
   Genes: PAS_chr4_0471

3220. Phosphatidylinositol glycan
   Dolichyl phosphate D-mannose + G00145 → Dolichyl phosphate + H+ + G00146  (endoplasmic reticulum)
   Genes: PAS_chr4_0451

3221. Phosphatidylinositol glycan
   Dolichyl phosphate D-mannose + G00145 → Dolichyl phosphate + H+ + G00146  (endoplasmic reticulum)
   Genes: PAS_chr2-1_0549

3222. Phosphatidylinositol glycan
   Dolichyl phosphate D-mannose + G00145 → Dolichyl phosphate + H+ + G00146  (endoplasmic reticulum)
   Genes: PAS_chr4_0450

3223. Phosphatidylinositol glycan
   Dolichyl phosphate D-mannose + G00145 → Dolichyl phosphate + H+ + G00146  (endoplasmic reticulum)
   Genes: PAS_chr1-4_0696

3224. Phosphatidylinositol glycan
   Dolichyl phosphate D-mannose + G00145 → Dolichyl phosphate + H+ + G00146  (endoplasmic reticulum)
   Genes: PAS_chr1-4_0475

3225. Phosphatidylinositol glycan
   Dolichyl phosphate D-mannose + G00145 → Dolichyl phosphate + H+ + G00146  (endoplasmic reticulum)
   Genes: PAS_c034_0037

3226. Phosphatidylinositol glycan
   Dolichyl phosphate D-mannose + G00147 → Dolichyl phosphate + H+ + G00148  (endoplasmic reticulum)
   Genes: PAS_chr3_0929

3227. Phosphatidylinositol glycan
   Dolichyl phosphate D-mannose + G00147 → Dolichyl phosphate + H+ + G00148  (endoplasmic reticulum)
   Genes: PAS_chr3_0882

3228. Phosphatidylinositol glycan
   Dolichyl phosphate D-mannose + G00147 → Dolichyl phosphate + H+ + G00148  (endoplasmic reticulum)
   Genes: PAS_chr3_0620

3229. Phosphatidylinositol glycan
   Dolichyl phosphate D-mannose + G00147 → Dolichyl phosphate + H+ + G00148  (endoplasmic reticulum)
   Genes: PAS_chr3_0999

3230. Phosphatidylinositol glycan
   Dolichyl phosphate D-mannose + G00147 → Dolichyl phosphate + H+ + G00148  (endoplasmic reticulum)
   Genes: PAS_chr3_0386

3231. Phosphatidylinositol glycan
   Dolichyl phosphate D-mannose + G00147 → Dolichyl phosphate + H+ + G00148  (endoplasmic reticulum)
   Genes: PAS_chr2-2_0036

3232. Phosphatidylinositol glycan
   Dolichyl phosphate D-mannose + G00147 → Dolichyl phosphate + H+ + G00148  (endoplasmic reticulum)
   Genes: PAS_chr2-2_0039

3233. Phosphatidylinositol glycan
   Dolichyl phosphate D-mannose + G00147 → Dolichyl phosphate + H+ + G00148  (endoplasmic reticulum)
   Genes: PAS_chr4_0471

3234. Phosphatidylinositol glycan
   Dolichyl phosphate D-mannose + G00147 → Dolichyl phosphate + H+ + G00148  (endoplasmic reticulum)
   Genes: PAS_chr4_0451

3235. Phosphatidylinositol glycan
   Dolichyl phosphate D-mannose + G00147 → Dolichyl phosphate + H+ + G00148  (endoplasmic reticulum)
   Genes: PAS_chr2-1_0549

3236. Phosphatidylinositol glycan
   Dolichyl phosphate D-mannose + G00147 → Dolichyl phosphate + H+ + G00148  (endoplasmic reticulum)
   Genes: PAS_chr4_0450

3237. Phosphatidylinositol glycan
   Dolichyl phosphate D-mannose + G00147 → Dolichyl phosphate + H+ + G00148  (endoplasmic reticulum)
   Genes: PAS_chr1-4_0696

3238. Phosphatidylinositol glycan
   Dolichyl phosphate D-mannose + G00147 → Dolichyl phosphate + H+ + G00148  (endoplasmic reticulum)
   Genes: PAS_chr1-4_0475

3239. Phosphatidylinositol glycan
   Dolichyl phosphate D-mannose + G00147 → Dolichyl phosphate + H+ + G00148  (endoplasmic reticulum)
   Genes: PAS_chr1-4_0417

3240. Phosphatidylinositol glycan
   Dolichyl phosphate D-mannose + G00147 → Dolichyl phosphate + H+ + G00148  (endoplasmic reticulum)
   Genes: PAS_c034_0037

3241. dolichyl-phosphate-mannose-protein mannosyltransferase
   Dolichyl phosphate D-mannose → Dolichyl phosphate + H+ + (Man)1 (Ser/Thr)1  (endoplasmic reticulum)
   Genes: PAS_chr2-1_0256

3242. dummyER_DSB_GPI_G6_OG_M1_ERNG_NG_OSTC_complex ER N-glycosylation
   0.128486 (Glc)3(GlcNAc)2(Man)9(PP-Dol)1 + dummyER_DSB_GPI_G6_OG_M1 → 0.128486 Dolichyl phosphate + dummyER_DSB_GPI_G6_OG_M1_G3M9  (endoplasmic reticulum)

3243. dummyER_DSB_GPI_G6_OG_M1_ERNG_FLI_NG_Cwh41p_complex ER Glycan trimming I
   0.128486 H2O + dummyER_DSB_GPI_G6_OG_M1_G3M9 → 0.128486 D-Glucose + dummyER_DSB_GPI_G6_OG_M1_G2M9  (endoplasmic reticulum)

3244. dummyER_DSB_GPI_G6_OG_M1_ERNG_FLII_NG_Rot2p_complex ER Glycan trimming II
   0.128486 H2O + dummyER_DSB_GPI_G6_OG_M1_G2M9 → 0.128486 D-Glucose + dummyER_DSB_GPI_G6_OG_M1_G1M9  (endoplasmic reticulum)

3245. dummyER_DSB_GPI_G6_OG_M1_ERNG_FLIII_NG_Rot2p_complex ER Glycan trimming III
   0.128486 H2O + dummyER_DSB_GPI_G6_OG_M1_G1M9 → 0.128486 D-Glucose + dummyER_DSB_GPI_G6_OG_M1_M9  (endoplasmic reticulum)

3246. dummyER_DSB_GPI_G6_OG_M1_ERNG_FLIV_NG_Mns1p_complex ER demanosylation I
   0.128486 H2O + dummyER_DSB_GPI_G6_OG_M1_M9 → 0.128486 D-Mannose + dummyER_DSB_GPI_G6_OG_M1_M8  (endoplasmic reticulum)

3247. dummyER_DSB_GPI_G6_OG_M1_M8_COPII_GPI_ERGL1C_sec_Sec12p_Sar1p_Sec23p_Sec24p_Emp24p_Erp1p_Erp2p_Erv25p_Bos1p_Bet1p_complex Pre budding complex forming for GPI-anchored proteins
   H2O + GTP + dummyER_DSB_GPI_G6_OG_M1_M8 → Phosphate + H+ + GDP + dummyER_DSB_GPI_G6_OG_M1_M8_GPI_G1_COP  (endoplasmic reticulum)

3248. dummyER_DSB_GPI_G6_OG_M1_M8_COPII_GPI_ERGL1C_sec_Sec12p_Sar1p_Shl23p_Lst1p_Emp24p_Erp1p_Erp2p_Erv25p_Bos1p_Bet1p_complex Pre budding complex forming for GPI-anchored proteins
   H2O + GTP + dummyER_DSB_GPI_G6_OG_M1_M8 → Phosphate + H+ + GDP + dummyER_DSB_GPI_G6_OG_M1_M8_GPI_G1_COP  (endoplasmic reticulum)

3249. dummyER DSB GPI G6 OG M1 M9 ERAD misfold sec Kar2p complex
   dummyER_DSB_GPI_G6_OG_M1_M9 → dummyER_DSB_GPI_G6_OG_M1_M9_misf  (endoplasmic reticulum)

3250. dummyER DSB GPI G6 OG M1 M9 ERAD2A sec Pdi1p complex
   0.0226107 Reduced glutathione + dummyER_DSB_GPI_G6_OG_M1_M9_misf → 0.0226107 H+ + 0.0113053 Oxidized glutathione + dummyER_DSB_GPI_G6_OG_M1_M9_misf_G1  (endoplasmic reticulum)

3251. dummyER_DSB_GPI_G6_OG_M1_M9_ER demanosylation_s_ERAD3A_sec_Mns1p_complex
   0.128486 H2O + dummyER_DSB_GPI_G6_OG_M1_M9_misf_G1 → 0.128486 D-Mannose + dummyER_DSB_GPI_G6_OG_M1_M9_misf_G2  (endoplasmic reticulum)

3252. dummyER_DSB_GPI_G6_OG_M1_M9_ERNG_FL_NG_Htm1p_Pdi1P complex ER demanosylation
   0.128486 H2O + dummyER_DSB_GPI_G6_OG_M1_M9_misf_G2 → 0.128486 D-Mannose + dummyER_DSB_GPI_G6_OG_M1_M9_misf_G3  (endoplasmic reticulum)

3253. dummyER DSB GPI G6 OG M1 M9 GPImisfoldII
   0.00866663 H2O + dummyER_DSB_GPI_G6_OG_M1_M9_misf_G3 → 0.00866663 6-O-2-O-alpha-D-mannosyl-(1-2)-{alpha-D-mannosyl-2-O-((2-aminoethyl)phosphoryl)-(1-2)-alpha-D-mannosyl-(1-6)-2-O-((2-aminoethyl)phosphoryl)-alpha-D-mannosyl-(1-4)-alpha-D-glucosaminyl}-O-inositol-P-ceramide C (C26) + dummyER_DSB_GPI_G6_OG_M1_M9_misf_G4  (endoplasmic reticulum)

3254. dummyER_DSB_GPI_G6_OG_M1_M9_Survaliancecplx formation of misfoled protein_Yos9p_Hrd3p_Hrd1p_Usa1p_Der1p
   dummyER_DSB_GPI_G6_OG_M1_M9_misf_G4 → dummyER_DSB_GPI_G6_OG_M1_M9_misf_G5  (endoplasmic reticulum)

3255. dummyER DSB GPI G6 OG M1 M9 cycle accumulation sec pdi1p ero1p complex
   0.113053 Oxygen + 0.226107 Reduced glutathione + dummyER_DSB_GPI_G6_OG_M1_M9_misf → 0.113053 H2O2 + 0.113053 Oxidized glutathione + dummyER_DSB_GPI_G6_OG_M1_M9_misf2  (endoplasmic reticulum)

3256. dummyER DSB GPI G6 OG M1 M9 cycle accumulation sec acc kar2p complex
   dummyER_DSB_GPI_G6_OG_M1_M9_misf2 → dummyER_DSB_GPI_G6_OG_M1_M9_misfolding_acc  (endoplasmic reticulum)

3257. PAS_chr4_0261_GPI_G6_M9_Survaliancecplx formation of misfoled protein_Yos9p_Hrd3p_Hrd1p_Usa1p_Der1p
   PAS_chr4_0261_GPI_G6_M9_misf_G4 → PAS_chr4_0261_GPI_G6_M9_misf_G5  (endoplasmic reticulum)

3258. PAS chr4 0261 GPI G6 M9 cycle accumulation
   PAS_chr4_0261_GPI_G6_M9_misf → PAS_chr4_0261_GPI_G6_M9_misf2  (endoplasmic reticulum)

3259. PAS chr4 0261 GPI G6 M9 cycle accumulation sec acc kar2p complex
   100 ATP + 100 H2O + PAS_chr4_0261_GPI_G6_M9_misf2 → 100 ADP + 100 Phosphate + 100 H+ + PAS_chr4_0261_GPI_G6_M9_misfolding_acc  (endoplasmic reticulum)

3260. PAS_chr2-2_0350_GPI_G6_OG_M1_Survaliancecplx formation of misfoled protein_Yos9p_Hrd3p_Hrd1p_Usa1p_Der1p
   PAS_chr2-2_0350_GPI_G6_OG_M1_misf_G4 → PAS_chr2-2_0350_GPI_G6_OG_M1_misf_G5  (endoplasmic reticulum)

3261. PAS chr2-2 0350 GPI G6 OG M1 cycle accumulation
   PAS_chr2-2_0350_GPI_G6_OG_M1_misf → PAS_chr2-2_0350_GPI_G6_OG_M1_misf2  (endoplasmic reticulum)

3262. PAS chr2-2 0350 GPI G6 OG M1 cycle accumulation sec acc kar2p complex
   70 ATP + 70 H2O + PAS_chr2-2_0350_GPI_G6_OG_M1_misf2 → 70 ADP + 70 Phosphate + 70 H+ + PAS_chr2-2_0350_GPI_G6_OG_M1_misfolding_acc  (endoplasmic reticulum)

3263. PAS_chr2-2_0350_GPI_G6_OG_M1_COPII_GPI_ERGL1C_sec_Sec12p_Sar1p_Sec23p_Sec24p_Emp24p_Erp1p_Erp2p_Erv25p_Bos1p_Bet1p_complex Pre budding complex forming for GPI-anchored proteins
   H2O + GTP + PAS_chr2-2_0350_GPI_G6_OG_M1 → Phosphate + H+ + GDP + PAS_chr2-2_0350_GPI_G6_OG_M1_GPI_G1_COP  (endoplasmic reticulum)

3264. PAS_chr2-2_0350_GPI_G6_OG_M1_COPII_GPI_ERGL1C_sec_Sec12p_Sar1p_Shl23p_Lst1p_Emp24p_Erp1p_Erp2p_Erv25p_Bos1p_Bet1p_complex Pre budding complex forming for GPI-anchored proteins
   H2O + GTP + PAS_chr2-2_0350_GPI_G6_OG_M1 → Phosphate + H+ + GDP + PAS_chr2-2_0350_GPI_G6_OG_M1_GPI_G1_COP  (endoplasmic reticulum)

3265. PAS_chr1-3_0209_GPI_G6_Survaliancecplx formation of misfoled protein_Yos9p_Hrd3p_Hrd1p_Usa1p_Der1p
   PAS_chr1-3_0209_GPI_G6_misf_G4 → PAS_chr1-3_0209_GPI_G6_misf_G5  (endoplasmic reticulum)

3266. PAS chr1-3 0209 GPI G6 cycle accumulation
   PAS_chr1-3_0209_GPI_G6_misf → PAS_chr1-3_0209_GPI_G6_misf2  (endoplasmic reticulum)

3267. PAS chr1-3 0209 GPI G6 cycle accumulation sec acc kar2p complex
   70 ATP + 70 H2O + PAS_chr1-3_0209_GPI_G6_misf2 → 70 ADP + 70 Phosphate + 70 H+ + PAS_chr1-3_0209_GPI_G6_misfolding_acc  (endoplasmic reticulum)

3268. PAS_chr1-3_0209_GPI_G6_COPII_GPI_ERGL1C_sec_Sec12p_Sar1p_Sec23p_Sec24p_Emp24p_Erp1p_Erp2p_Erv25p_Bos1p_Bet1p_complex Pre budding complex forming for GPI-anchored proteins
   H2O + GTP + PAS_chr1-3_0209_GPI_G6 → Phosphate + H+ + GDP + PAS_chr1-3_0209_GPI_G6_GPI_G1_COP  (endoplasmic reticulum)

3269. PAS_chr1-3_0209_GPI_G6_COPII_GPI_ERGL1C_sec_Sec12p_Sar1p_Shl23p_Lst1p_Emp24p_Erp1p_Erp2p_Erv25p_Bos1p_Bet1p_complex Pre budding complex forming for GPI-anchored proteins
   H2O + GTP + PAS_chr1-3_0209_GPI_G6 → Phosphate + H+ + GDP + PAS_chr1-3_0209_GPI_G6_GPI_G1_COP  (endoplasmic reticulum)

3270. PAS chr1-3 0161 GPI G6 M9 sec Ubc6p Ubc7p Hrd1p Hrd3p Der1p complex
   PAS_chr1-3_0161_GPI_G6_M9_misf_G4 → PAS_chr1-3_0161_GPI_G6_M9_misf_G5  (endoplasmic reticulum)

3271. PAS chr1-3 0161 GPI G6 M9 ERADM2 sec Ubc6p Ubc7p Doa10p complex
   PAS_chr1-3_0161_GPI_G6_M9_misf_G4 → PAS_chr1-3_0161_GPI_G6_M9_misf_G5  (endoplasmic reticulum)

3272. PAS chr1-3 0161 GPI G6 M9 cycle accumulation
   PAS_chr1-3_0161_GPI_G6_M9_misf → PAS_chr1-3_0161_GPI_G6_M9_misf2  (endoplasmic reticulum)

3273. PAS chr1-3 0161 GPI G6 M9 cycle accumulation sec acc kar2p complex
   30 ATP + 30 H2O + PAS_chr1-3_0161_GPI_G6_M9_misf2 → 30 ADP + 30 Phosphate + 30 H+ + PAS_chr1-3_0161_GPI_G6_M9_misfolding_acc  (endoplasmic reticulum)

3274. PAS chr1-1 0437 GPI G6 sec Ubc6p Ubc7p Hrd1p Hrd3p Der1p complex
   PAS_chr1-1_0437_GPI_G6_misf_G4 → PAS_chr1-1_0437_GPI_G6_misf_G5  (endoplasmic reticulum)

3275. PAS chr1-1 0437 GPI G6 ERADM2 sec Ubc6p Ubc7p Doa10p complex
   PAS_chr1-1_0437_GPI_G6_misf_G4 → PAS_chr1-1_0437_GPI_G6_misf_G5  (endoplasmic reticulum)

3276. PAS chr1-1 0437 GPI G6 cycle accumulation
   PAS_chr1-1_0437_GPI_G6_misf → PAS_chr1-1_0437_GPI_G6_misf2  (endoplasmic reticulum)

3277. PAS chr1-1 0437 GPI G6 cycle accumulation sec acc kar2p complex
   60 ATP + 60 H2O + PAS_chr1-1_0437_GPI_G6_misf2 → 60 ADP + 60 Phosphate + 60 H+ + PAS_chr1-1_0437_GPI_G6_misfolding_acc  (endoplasmic reticulum)

3278. PAS_chr1-1_0437_GPI_G6_COPII_GPI_ERGL1C_sec_Sec12p_Sar1p_Sec23p_Sec24p_Emp24p_Erp1p_Erp2p_Erv25p_Bos1p_Bet1p_complex Pre budding complex forming for GPI-anchored proteins
   H2O + GTP + PAS_chr1-1_0437_GPI_G6 → Phosphate + H+ + GDP + PAS_chr1-1_0437_GPI_G6_GPI_G1_COP  (endoplasmic reticulum)

3279. PAS_chr1-1_0437_GPI_G6_COPII_GPI_ERGL1C_sec_Sec12p_Sar1p_Shl23p_Lst1p_Emp24p_Erp1p_Erp2p_Erv25p_Bos1p_Bet1p_complex Pre budding complex forming for GPI-anchored proteins
   H2O + GTP + PAS_chr1-1_0437_GPI_G6 → Phosphate + H+ + GDP + PAS_chr1-1_0437_GPI_G6_GPI_G1_COP  (endoplasmic reticulum)

3280. PAS chr4 0953 GPI G6 sec Ubc6p Ubc7p Hrd1p Hrd3p Der1p complex
   PAS_chr4_0953_GPI_G6_misf_G4 → PAS_chr4_0953_GPI_G6_misf_G5  (endoplasmic reticulum)

3281. PAS chr4 0953 GPI G6 ERADM2 sec Ubc6p Ubc7p Doa10p complex
   PAS_chr4_0953_GPI_G6_misf_G4 → PAS_chr4_0953_GPI_G6_misf_G5  (endoplasmic reticulum)

3282. PAS chr4 0953 GPI G6 cycle accumulation
   PAS_chr4_0953_GPI_G6_misf → PAS_chr4_0953_GPI_G6_misf2  (endoplasmic reticulum)

3283. PAS chr4 0953 GPI G6 cycle accumulation sec acc kar2p complex
   30 ATP + 30 H2O + PAS_chr4_0953_GPI_G6_misf2 → 30 ADP + 30 Phosphate + 30 H+ + PAS_chr4_0953_GPI_G6_misfolding_acc  (endoplasmic reticulum)

3284. PAS_chr4_0953_GPI_G6_COPII_GPI_ERGL1C_sec_Sec12p_Sar1p_Sec23p_Sec24p_Emp24p_Erp1p_Erp2p_Erv25p_Bos1p_Bet1p_complex Pre budding complex forming for GPI-anchored proteins
   H2O + GTP + PAS_chr4_0953_GPI_G6 → Phosphate + H+ + GDP + PAS_chr4_0953_GPI_G6_GPI_G1_COP  (endoplasmic reticulum)

3285. PAS_chr4_0953_GPI_G6_COPII_GPI_ERGL1C_sec_Sec12p_Sar1p_Shl23p_Lst1p_Emp24p_Erp1p_Erp2p_Erv25p_Bos1p_Bet1p_complex Pre budding complex forming for GPI-anchored proteins
   H2O + GTP + PAS_chr4_0953_GPI_G6 → Phosphate + H+ + GDP + PAS_chr4_0953_GPI_G6_GPI_G1_COP  (endoplasmic reticulum)

3286. PAS chr4 0610 GPI G6 sec Ubc6p Ubc7p Hrd1p Hrd3p Der1p complex
   PAS_chr4_0610_GPI_G6_misf_G4 → PAS_chr4_0610_GPI_G6_misf_G5  (endoplasmic reticulum)

3287. PAS chr4 0610 GPI G6 ERADM2 sec Ubc6p Ubc7p Doa10p complex
   PAS_chr4_0610_GPI_G6_misf_G4 → PAS_chr4_0610_GPI_G6_misf_G5  (endoplasmic reticulum)

3288. PAS chr4 0610 GPI G6 cycle accumulation
   PAS_chr4_0610_GPI_G6_misf → PAS_chr4_0610_GPI_G6_misf2  (endoplasmic reticulum)

3289. PAS chr4 0610 GPI G6 cycle accumulation sec acc kar2p complex
   80 ATP + 80 H2O + PAS_chr4_0610_GPI_G6_misf2 → 80 ADP + 80 Phosphate + 80 H+ + PAS_chr4_0610_GPI_G6_misfolding_acc  (endoplasmic reticulum)

3290. PAS_chr4_0610_GPI_G6_COPII_GPI_ERGL1C_sec_Sec12p_Sar1p_Sec23p_Sec24p_Emp24p_Erp1p_Erp2p_Erv25p_Bos1p_Bet1p_complex Pre budding complex forming for GPI-anchored proteins
   H2O + GTP + PAS_chr4_0610_GPI_G6 → Phosphate + H+ + GDP + PAS_chr4_0610_GPI_G6_GPI_G1_COP  (endoplasmic reticulum)

3291. PAS_chr4_0610_GPI_G6_COPII_GPI_ERGL1C_sec_Sec12p_Sar1p_Shl23p_Lst1p_Emp24p_Erp1p_Erp2p_Erv25p_Bos1p_Bet1p_complex Pre budding complex forming for GPI-anchored proteins
   H2O + GTP + PAS_chr4_0610_GPI_G6 → Phosphate + H+ + GDP + PAS_chr4_0610_GPI_G6_GPI_G1_COP  (endoplasmic reticulum)

3292. PAS_chr4_0153_GPI_G6_M9_Survaliancecplx formation of misfoled protein_Yos9p_Hrd3p_Hrd1p_Usa1p_Der1p
   PAS_chr4_0153_GPI_G6_M9_misf_G4 → PAS_chr4_0153_GPI_G6_M9_misf_G5  (endoplasmic reticulum)

3293. PAS chr4 0153 GPI G6 M9 cycle accumulation
   PAS_chr4_0153_GPI_G6_M9_misf → PAS_chr4_0153_GPI_G6_M9_misf2  (endoplasmic reticulum)

3294. PAS chr4 0153 GPI G6 M9 cycle accumulation sec acc kar2p complex
   160 ATP + 160 H2O + PAS_chr4_0153_GPI_G6_M9_misf2 → 160 ADP + 160 Phosphate + 160 H+ + PAS_chr4_0153_GPI_G6_M9_misfolding_acc  (endoplasmic reticulum)

3295. PAS_chr3_1236_GPI_G6_Survaliancecplx formation of misfoled protein_Yos9p_Hrd3p_Hrd1p_Usa1p_Der1p
   PAS_chr3_1236_GPI_G6_misf_G4 → PAS_chr3_1236_GPI_G6_misf_G5  (endoplasmic reticulum)

3296. PAS chr3 1236 GPI G6 cycle accumulation
   PAS_chr3_1236_GPI_G6_misf → PAS_chr3_1236_GPI_G6_misf2  (endoplasmic reticulum)

3297. PAS chr3 1236 GPI G6 cycle accumulation sec acc kar2p complex
   50 ATP + 50 H2O + PAS_chr3_1236_GPI_G6_misf2 → 50 ADP + 50 Phosphate + 50 H+ + PAS_chr3_1236_GPI_G6_misfolding_acc  (endoplasmic reticulum)

3298. PAS_chr3_1236_GPI_G6_COPII_GPI_ERGL1C_sec_Sec12p_Sar1p_Sec23p_Sec24p_Emp24p_Erp1p_Erp2p_Erv25p_Bos1p_Bet1p_complex Pre budding complex forming for GPI-anchored proteins
   H2O + GTP + PAS_chr3_1236_GPI_G6 → Phosphate + H+ + GDP + PAS_chr3_1236_GPI_G6_GPI_G1_COP  (endoplasmic reticulum)

3299. PAS_chr3_1236_GPI_G6_COPII_GPI_ERGL1C_sec_Sec12p_Sar1p_Shl23p_Lst1p_Emp24p_Erp1p_Erp2p_Erv25p_Bos1p_Bet1p_complex Pre budding complex forming for GPI-anchored proteins
   H2O + GTP + PAS_chr3_1236_GPI_G6 → Phosphate + H+ + GDP + PAS_chr3_1236_GPI_G6_GPI_G1_COP  (endoplasmic reticulum)

3300. PAS chr3 0467 GPI G6 M9 sec Ubc6p Ubc7p Hrd1p Hrd3p Der1p complex
   PAS_chr3_0467_GPI_G6_M9_misf_G4 → PAS_chr3_0467_GPI_G6_M9_misf_G5  (endoplasmic reticulum)

3301. PAS chr3 0467 GPI G6 M9 ERADM2 sec Ubc6p Ubc7p Doa10p complex
   PAS_chr3_0467_GPI_G6_M9_misf_G4 → PAS_chr3_0467_GPI_G6_M9_misf_G5  (endoplasmic reticulum)

3302. PAS chr3 0467 GPI G6 M9 cycle accumulation
   PAS_chr3_0467_GPI_G6_M9_misf → PAS_chr3_0467_GPI_G6_M9_misf2  (endoplasmic reticulum)

3303. PAS chr3 0467 GPI G6 M9 cycle accumulation sec acc kar2p complex
   130 ATP + 130 H2O + PAS_chr3_0467_GPI_G6_M9_misf2 → 130 ADP + 130 Phosphate + 130 H+ + PAS_chr3_0467_GPI_G6_M9_misfolding_acc  (endoplasmic reticulum)

3304. PAS chr3 0369 GPI G6 sec Ubc6p Ubc7p Hrd1p Hrd3p Der1p complex
   PAS_chr3_0369_GPI_G6_misf_G4 → PAS_chr3_0369_GPI_G6_misf_G5  (endoplasmic reticulum)

3305. PAS chr3 0369 GPI G6 ERADM2 sec Ubc6p Ubc7p Doa10p complex
   PAS_chr3_0369_GPI_G6_misf_G4 → PAS_chr3_0369_GPI_G6_misf_G5  (endoplasmic reticulum)

3306. PAS chr3 0369 GPI G6 cycle accumulation
   PAS_chr3_0369_GPI_G6_misf → PAS_chr3_0369_GPI_G6_misf2  (endoplasmic reticulum)

3307. PAS chr3 0369 GPI G6 cycle accumulation sec acc kar2p complex
   130 ATP + 130 H2O + PAS_chr3_0369_GPI_G6_misf2 → 130 ADP + 130 Phosphate + 130 H+ + PAS_chr3_0369_GPI_G6_misfolding_acc  (endoplasmic reticulum)

3308. PAS_chr3_0369_GPI_G6_COPII_GPI_ERGL1C_sec_Sec12p_Sar1p_Sec23p_Sec24p_Emp24p_Erp1p_Erp2p_Erv25p_Bos1p_Bet1p_complex Pre budding complex forming for GPI-anchored proteins
   H2O + GTP + PAS_chr3_0369_GPI_G6 → Phosphate + H+ + GDP + PAS_chr3_0369_GPI_G6_GPI_G1_COP  (endoplasmic reticulum)

3309. PAS_chr3_0369_GPI_G6_COPII_GPI_ERGL1C_sec_Sec12p_Sar1p_Shl23p_Lst1p_Emp24p_Erp1p_Erp2p_Erv25p_Bos1p_Bet1p_complex Pre budding complex forming for GPI-anchored proteins
   H2O + GTP + PAS_chr3_0369_GPI_G6 → Phosphate + H+ + GDP + PAS_chr3_0369_GPI_G6_GPI_G1_COP  (endoplasmic reticulum)

3310. PAS_chr3_0306_GPI_G6_Survaliancecplx formation of misfoled protein_Yos9p_Hrd3p_Hrd1p_Usa1p_Der1p
   PAS_chr3_0306_GPI_G6_misf_G4 → PAS_chr3_0306_GPI_G6_misf_G5  (endoplasmic reticulum)

3311. PAS chr3 0306 GPI G6 cycle accumulation
   PAS_chr3_0306_GPI_G6_misf → PAS_chr3_0306_GPI_G6_misf2  (endoplasmic reticulum)

3312. PAS chr3 0306 GPI G6 cycle accumulation sec acc kar2p complex
   150 ATP + 150 H2O + PAS_chr3_0306_GPI_G6_misf2 → 150 ADP + 150 Phosphate + 150 H+ + PAS_chr3_0306_GPI_G6_misfolding_acc  (endoplasmic reticulum)

3313. PAS_chr3_0306_GPI_G6_COPII_GPI_ERGL1C_sec_Sec12p_Sar1p_Sec23p_Sec24p_Emp24p_Erp1p_Erp2p_Erv25p_Bos1p_Bet1p_complex Pre budding complex forming for GPI-anchored proteins
   H2O + GTP + PAS_chr3_0306_GPI_G6 → Phosphate + H+ + GDP + PAS_chr3_0306_GPI_G6_GPI_G1_COP  (endoplasmic reticulum)

3314. PAS_chr3_0306_GPI_G6_COPII_GPI_ERGL1C_sec_Sec12p_Sar1p_Shl23p_Lst1p_Emp24p_Erp1p_Erp2p_Erv25p_Bos1p_Bet1p_complex Pre budding complex forming for GPI-anchored proteins
   H2O + GTP + PAS_chr3_0306_GPI_G6 → Phosphate + H+ + GDP + PAS_chr3_0306_GPI_G6_GPI_G1_COP  (endoplasmic reticulum)

3315. PAS_chr3_0291_GPI_G6_Survaliancecplx formation of misfoled protein_Yos9p_Hrd3p_Hrd1p_Usa1p_Der1p
   PAS_chr3_0291_GPI_G6_misf_G4 → PAS_chr3_0291_GPI_G6_misf_G5  (endoplasmic reticulum)

3316. PAS chr3 0291 GPI G6 cycle accumulation
   PAS_chr3_0291_GPI_G6_misf → PAS_chr3_0291_GPI_G6_misf2  (endoplasmic reticulum)

3317. PAS chr3 0291 GPI G6 cycle accumulation sec acc kar2p complex
   90 ATP + 90 H2O + PAS_chr3_0291_GPI_G6_misf2 → 90 ADP + 90 Phosphate + 90 H+ + PAS_chr3_0291_GPI_G6_misfolding_acc  (endoplasmic reticulum)

3318. PAS_chr3_0291_GPI_G6_COPII_GPI_ERGL1C_sec_Sec12p_Sar1p_Sec23p_Sec24p_Emp24p_Erp1p_Erp2p_Erv25p_Bos1p_Bet1p_complex Pre budding complex forming for GPI-anchored proteins
   H2O + GTP + PAS_chr3_0291_GPI_G6 → Phosphate + H+ + GDP + PAS_chr3_0291_GPI_G6_GPI_G1_COP  (endoplasmic reticulum)

3319. PAS_chr3_0291_GPI_G6_COPII_GPI_ERGL1C_sec_Sec12p_Sar1p_Shl23p_Lst1p_Emp24p_Erp1p_Erp2p_Erv25p_Bos1p_Bet1p_complex Pre budding complex forming for GPI-anchored proteins
   H2O + GTP + PAS_chr3_0291_GPI_G6 → Phosphate + H+ + GDP + PAS_chr3_0291_GPI_G6_GPI_G1_COP  (endoplasmic reticulum)

3320. PAS chr2-2 0346 GPI G6 sec Ubc6p Ubc7p Hrd1p Hrd3p Der1p complex
   PAS_chr2-2_0346_GPI_G6_misf_G4 → PAS_chr2-2_0346_GPI_G6_misf_G5  (endoplasmic reticulum)

3321. PAS chr2-2 0346 GPI G6 ERADM2 sec Ubc6p Ubc7p Doa10p complex
   PAS_chr2-2_0346_GPI_G6_misf_G4 → PAS_chr2-2_0346_GPI_G6_misf_G5  (endoplasmic reticulum)

3322. PAS chr2-2 0346 GPI G6 cycle accumulation
   PAS_chr2-2_0346_GPI_G6_misf → PAS_chr2-2_0346_GPI_G6_misf2  (endoplasmic reticulum)

3323. PAS chr2-2 0346 GPI G6 cycle accumulation sec acc kar2p complex
   30 ATP + 30 H2O + PAS_chr2-2_0346_GPI_G6_misf2 → 30 ADP + 30 Phosphate + 30 H+ + PAS_chr2-2_0346_GPI_G6_misfolding_acc  (endoplasmic reticulum)

3324. PAS_chr2-2_0346_GPI_G6_COPII_GPI_ERGL1C_sec_Sec12p_Sar1p_Sec23p_Sec24p_Emp24p_Erp1p_Erp2p_Erv25p_Bos1p_Bet1p_complex Pre budding complex forming for GPI-anchored proteins
   H2O + GTP + PAS_chr2-2_0346_GPI_G6 → Phosphate + H+ + GDP + PAS_chr2-2_0346_GPI_G6_GPI_G1_COP  (endoplasmic reticulum)

3325. PAS_chr2-2_0346_GPI_G6_COPII_GPI_ERGL1C_sec_Sec12p_Sar1p_Shl23p_Lst1p_Emp24p_Erp1p_Erp2p_Erv25p_Bos1p_Bet1p_complex Pre budding complex forming for GPI-anchored proteins
   H2O + GTP + PAS_chr2-2_0346_GPI_G6 → Phosphate + H+ + GDP + PAS_chr2-2_0346_GPI_G6_GPI_G1_COP  (endoplasmic reticulum)

3326. PAS_chr2-2_0160_GPI_G6_M9_Survaliancecplx formation of misfoled protein_Yos9p_Hrd3p_Hrd1p_Usa1p_Der1p
   PAS_chr2-2_0160_GPI_G6_M9_misf_G4 → PAS_chr2-2_0160_GPI_G6_M9_misf_G5  (endoplasmic reticulum)

3327. PAS chr2-2 0160 GPI G6 M9 cycle accumulation
   PAS_chr2-2_0160_GPI_G6_M9_misf → PAS_chr2-2_0160_GPI_G6_M9_misf2  (endoplasmic reticulum)

3328. PAS chr2-2 0160 GPI G6 M9 cycle accumulation sec acc kar2p complex
   120 ATP + 120 H2O + PAS_chr2-2_0160_GPI_G6_M9_misf2 → 120 ADP + 120 Phosphate + 120 H+ + PAS_chr2-2_0160_GPI_G6_M9_misfolding_acc  (endoplasmic reticulum)

3329. PAS_chr2-1_0257_GPI_G6_OG_M1_M9_Survaliancecplx formation of misfoled protein_Yos9p_Hrd3p_Hrd1p_Usa1p_Der1p
   PAS_chr2-1_0257_GPI_G6_OG_M1_M9_misf_G4 → PAS_chr2-1_0257_GPI_G6_OG_M1_M9_misf_G5  (endoplasmic reticulum)

3330. PAS chr2-1 0257 GPI G6 OG M1 M9 cycle accumulation
   PAS_chr2-1_0257_GPI_G6_OG_M1_M9_misf → PAS_chr2-1_0257_GPI_G6_OG_M1_M9_misf2  (endoplasmic reticulum)

3331. PAS chr2-1 0257 GPI G6 OG M1 M9 cycle accumulation sec acc kar2p complex
   110 ATP + 110 H2O + PAS_chr2-1_0257_GPI_G6_OG_M1_M9_misf2 → 110 ADP + 110 Phosphate + 110 H+ + PAS_chr2-1_0257_GPI_G6_OG_M1_M9_misfolding_acc  (endoplasmic reticulum)

3332. PAS_chr1-4_0064_GPI_G6_M9_Survaliancecplx formation of misfoled protein_Yos9p_Hrd3p_Hrd1p_Usa1p_Der1p
   PAS_chr1-4_0064_GPI_G6_M9_misf_G4 → PAS_chr1-4_0064_GPI_G6_M9_misf_G5  (endoplasmic reticulum)

3333. PAS chr1-4 0064 GPI G6 M9 cycle accumulation
   PAS_chr1-4_0064_GPI_G6_M9_misf → PAS_chr1-4_0064_GPI_G6_M9_misf2  (endoplasmic reticulum)

3334. PAS chr1-4 0064 GPI G6 M9 cycle accumulation sec acc kar2p complex
   130 ATP + 130 H2O + PAS_chr1-4_0064_GPI_G6_M9_misf2 → 130 ADP + 130 Phosphate + 130 H+ + PAS_chr1-4_0064_GPI_G6_M9_misfolding_acc  (endoplasmic reticulum)

3335. PAS chr1-1 0459 GPI G6 sec Ubc6p Ubc7p Hrd1p Hrd3p Der1p complex
   PAS_chr1-1_0459_GPI_G6_misf_G4 → PAS_chr1-1_0459_GPI_G6_misf_G5  (endoplasmic reticulum)

3336. PAS chr1-1 0459 GPI G6 ERADM2 sec Ubc6p Ubc7p Doa10p complex
   PAS_chr1-1_0459_GPI_G6_misf_G4 → PAS_chr1-1_0459_GPI_G6_misf_G5  (endoplasmic reticulum)

3337. PAS chr1-1 0459 GPI G6 cycle accumulation
   PAS_chr1-1_0459_GPI_G6_misf → PAS_chr1-1_0459_GPI_G6_misf2  (endoplasmic reticulum)

3338. PAS chr1-1 0459 GPI G6 cycle accumulation sec acc kar2p complex
   70 ATP + 70 H2O + PAS_chr1-1_0459_GPI_G6_misf2 → 70 ADP + 70 Phosphate + 70 H+ + PAS_chr1-1_0459_GPI_G6_misfolding_acc  (endoplasmic reticulum)

3339. PAS_chr1-1_0459_GPI_G6_COPII_GPI_ERGL1C_sec_Sec12p_Sar1p_Sec23p_Sec24p_Emp24p_Erp1p_Erp2p_Erv25p_Bos1p_Bet1p_complex Pre budding complex forming for GPI-anchored proteins
   H2O + GTP + PAS_chr1-1_0459_GPI_G6 → Phosphate + H+ + GDP + PAS_chr1-1_0459_GPI_G6_GPI_G1_COP  (endoplasmic reticulum)

3340. PAS_chr1-1_0459_GPI_G6_COPII_GPI_ERGL1C_sec_Sec12p_Sar1p_Shl23p_Lst1p_Emp24p_Erp1p_Erp2p_Erv25p_Bos1p_Bet1p_complex Pre budding complex forming for GPI-anchored proteins
   H2O + GTP + PAS_chr1-1_0459_GPI_G6 → Phosphate + H+ + GDP + PAS_chr1-1_0459_GPI_G6_GPI_G1_COP  (endoplasmic reticulum)

3341. PAS_chr1-3_0226_GPI_G6_M9_Survaliancecplx formation of misfoled protein_Yos9p_Hrd3p_Hrd1p_Usa1p_Der1p
   PAS_chr1-3_0226_GPI_G6_M9_misf_G4 → PAS_chr1-3_0226_GPI_G6_M9_misf_G5  (endoplasmic reticulum)

3342. PAS chr1-3 0226 GPI G6 M9 cycle accumulation
   PAS_chr1-3_0226_GPI_G6_M9_misf → PAS_chr1-3_0226_GPI_G6_M9_misf2  (endoplasmic reticulum)

3343. PAS chr1-3 0226 GPI G6 M9 cycle accumulation sec acc kar2p complex
   130 ATP + 130 H2O + PAS_chr1-3_0226_GPI_G6_M9_misf2 → 130 ADP + 130 Phosphate + 130 H+ + PAS_chr1-3_0226_GPI_G6_M9_misfolding_acc  (endoplasmic reticulum)

3344. PAS_chr1-4_0064_GPI_the luminal part of the protein is attached to a GPI anchor via a phosphoethanolaminethe luminal part of the protein is attached to a GPI anchor via a phosphoethanolamine_GPIR_complex
   6-O-2-O-((2-aminoethyl)phosphoryl)-alpha-D-mannosyl-(1-2)-{alpha-D-mannosyl-2-O-((2-aminoethyl)phosphoryl)-(1-2)-alpha-D-mannosyl-(1-6)-2-O-((2-aminoethyl)phosphoryl)-alpha-D-mannosyl-(1-4)-alpha-D-glucosaminyl}-O-acyl-1-phosphatidyl-1D-myo-inositol + PAS_chr1-4_0064 → H2O + PAS_chr1-4_0064_GPI_G1  (endoplasmic reticulum)

3345. PAS_chr1-4_0064_GPI_removes the acyl chain from the inositol_Bst1p
   PAS_chr1-4_0064_GPI_G1 → hdca + PAS_chr1-4_0064_GPI_G2  (endoplasmic reticulum)

3346. PAS_chr1-4_0064_GPI_removal of the unsaturated acyl chain at the sn-2 position of diacylglycerol to form lyso-GPI_Per1p
   H2O + PAS_chr1-4_0064_GPI_G2 → ocdcea + PAS_chr1-4_0064_GPI_G3  (endoplasmic reticulum)

3347. PAS_chr1-4_0064_GPI_C26 saturated acyl chain is transferred to the sn-2 position_Gup1p
   Hexacosanoyl-CoA + PAS_chr1-4_0064_GPI_G3 → H+ + CoA + PAS_chr1-4_0064_GPI_G4  (endoplasmic reticulum)

3348. PAS_chr1-4_0064_GPI_the lipid moiety is further changed to ceramide consisting of PHS with a hydroxy-C26 fatty acid_Cwh43p_Las21p_Mcd4p_complex
   Ceramide 3 Phytosphingosinen C260OH C44H89NO5 + PAS_chr1-4_0064_GPI_G4 → 1,2-Diacylglycerol, yeast-specific + PAS_chr1-4_0064_GPI_G5  (endoplasmic reticulum)

3349. PAS_chr1-4_0064_GPI_removes a PEtN on the second mannose_Ted1p
   H2O + PAS_chr1-4_0064_GPI_G5 → ethamp + PAS_chr1-4_0064_GPI_G6  (endoplasmic reticulum)

3350. PAS_chr2-1_0257_GPI_the luminal part of the protein is attached to a GPI anchor via a phosphoethanolaminethe luminal part of the protein is attached to a GPI anchor via a phosphoethanolamine_GPIR_complex
   6-O-2-O-((2-aminoethyl)phosphoryl)-alpha-D-mannosyl-(1-2)-{alpha-D-mannosyl-2-O-((2-aminoethyl)phosphoryl)-(1-2)-alpha-D-mannosyl-(1-6)-2-O-((2-aminoethyl)phosphoryl)-alpha-D-mannosyl-(1-4)-alpha-D-glucosaminyl}-O-acyl-1-phosphatidyl-1D-myo-inositol + PAS_chr2-1_0257 → H2O + PAS_chr2-1_0257_GPI_G1  (endoplasmic reticulum)

3351. PAS_chr2-1_0257_GPI_removes the acyl chain from the inositol_Bst1p
   PAS_chr2-1_0257_GPI_G1 → hdca + PAS_chr2-1_0257_GPI_G2  (endoplasmic reticulum)

3352. PAS_chr2-1_0257_GPI_removal of the unsaturated acyl chain at the sn-2 position of diacylglycerol to form lyso-GPI_Per1p
   H2O + PAS_chr2-1_0257_GPI_G2 → ocdcea + PAS_chr2-1_0257_GPI_G3  (endoplasmic reticulum)

3353. PAS_chr2-1_0257_GPI_C26 saturated acyl chain is transferred to the sn-2 position_Gup1p
   Hexacosanoyl-CoA + PAS_chr2-1_0257_GPI_G3 → H+ + CoA + PAS_chr2-1_0257_GPI_G4  (endoplasmic reticulum)

3354. PAS_chr2-1_0257_GPI_the lipid moiety is further changed to ceramide consisting of PHS with a hydroxy-C26 fatty acid_Cwh43p_Las21p_Mcd4p_complex
   Ceramide 3 Phytosphingosinen C260OH C44H89NO5 + PAS_chr2-1_0257_GPI_G4 → 1,2-Diacylglycerol, yeast-specific + PAS_chr2-1_0257_GPI_G5  (endoplasmic reticulum)